Pathway: Flagellar assembly - Burkholderia mallei ATCC 23344
KEGG pathway bma02040
Organism: Burkholderia mallei ATCC 23344 (Prokaryotes > Bacteria > Betaproteobacteria > Burkholderia)
Genes are placed on KEGG's reference pathway by orthology. The organism may not use every step.
Class: Cellular Processes > Cell motility

Genes
- BMA3282: flagellar hook-basal body complex protein FliE, putative [K02408]
- fliF (BMA3281): flagellar M-ring protein FliF [K02409]
- fliG (BMA3280): flagellar motor switch protein FliG [K02410]
- fliH (BMA3279): flagellar assembly protein FliH [K02411]
- fliI (BMA3278): flagellum-specific ATP synthase FliI [K02412; EC 7.4.2.8]
- fliJ (BMA3277): flagellar FliJ protein [K02413]
- fliK (BMA3276): flagellar hook-length control protein [K02414]
- BMA2765: flagellar protein FliL [K02415]
- fliM (BMA2764): flagellar motor switch protein FliM [K02416]
- fliN (BMA2763): flagellar motor switch protein FliN [K02417]
- fliO (BMA2762): flagellar protein FliO [K02418]
- BMA2686: flagellar biosynthetic protein FliP, interruption-C [K02419]
- fliQ (BMA2685): flagellar biosynthetic protein FliQ [K02420]
- fliR (BMA2684): flagellar biosynthetic protein FliR [K02421]
- flhA (BMA2846): flagellar biosynthesis protein FlhA [K02400]
- flhB (BMA2847): flagellar biosynthetic protein FlhB [K02401]
- flgA (BMA3323): flagella basal body P-ring formation protein FlgA [K02386]
- flgB (BMA3325): flagellar basal-body rod protein FlgB [K02387]
- flgC (BMA3326): flagellar basal-body rod protein FlgC [K02388]
- flgD (BMA3327): basal-body rod modification protein FlgD [K02389]
- flgE (BMA3328): flagellar hook protein FlgE [K02390]
- flgF (BMA3329): flagellar basal-body rod protein FlgF [K02391]
- flgG (BMA3330): flagellar basal-body rod protein FlgG [K02392]
- flgH (BMA3331): flagellar L-ring protein FlgH [K02393]
- flgI (BMA3332): flagellar P-ring protein [K02394]
- flgJ (BMA3333): flagellar protein FlgJ [K02395]
- flgK (BMA3335): flagellar hook-associated protein 1 [K02396]
- flgL (BMA3336): flagellar hook-associated protein 3 [K02397]
- fliC (BMA2873): flagellin [K02406]
- fliD-1 (BMA2874): flagellar hook-associated protein 2 [K02407]
- fliD-2 (BMAA1374): flagellar hook-associated protein 2 [K02407]
- fliS (BMA3283): flagellar protein FliS [K02422]
- BMA2875: hypothetical protein [K02423]
- BMA3284: conserved hypothetical protein [K02423]
- motA (BMA2862): chemotaxis MotA protein [K02556]
- BMA3322: negative regulator of flagellin synthesis FlgM, putative [K02398]
- BMA3321: flagella synthesis protein FlgN, putative [K02399]
- BMA1254: amino acid ABC transporter, periplasmic amino acid-binding protein [K02424]
- BMA2134: amino acid ABC transporter, periplasmic amino acid-binding protein [K02424]
- BMA0118: RNA polymerase sigma factor RpoD, putative [K03086]
- rpoD (BMAA0339): RNA polymerase sigma factor RpoD [K03086]
- BMA2864: flagellar transcriptional activator FlhD [K02403]
- flhC (BMA2863): flagellar transcriptional activator FlhC [K02402]
- rpoN (BMA3108): RNA polymerase sigma-54 factor [K03092]
- fliA (BMA2843): RNA polymerase sigma factor for flagellar operon FliA [K02405]
